Organism: Homo sapiens
Category: Metabolite Pathway / Metabolic

Description
A triglyceride (TG, triacylglycerol, TAG, or triacylglyceride) is an ester derived from glycerol and three fatty acids. Triglycerides are the main constituents of body fat in humans and other animals, as well as vegetable fat. They are also present in the blood to enable the bidirectional transference of adipose fat and blood glucose from the liver, and are a major component of human skin oils. (Wikipedia) De novo biosynthesis of triglycerides is also known as the phosphatidic acid pathway, and it is mainly associated with the liver and adipose tissue. All membrane-localized enzymes are coloured dark green in the image. First, dihydroxyacetone phosphate (or glycerone phosphate) from glycolysis is used by the cytosolic enzyme glycerol-3-phosphate dehydrogenase [NAD(+)] to synthesize sn-glycerol 3-phosphate. Second, the mitochondrial outer membrane enzyme glycerol-3-phosphate acyltransferase esterifies an acyl-group to the sn-1 position of sn-glycerol 3-phosphate to form 1-acyl-sn-glycerol 3-phosphate (lysophosphatidic acid or LPA). The next three steps are localized to the endoplasmic reticulum membrane. The enzyme 1-acyl-sn-glycerol-3-phosphate acyltransferase converts LPA into phosphatidic acid (1,2-diacyl-sn-glycerol 3-phosphate) by esterifying an acyl-group to the sn-2 position of the glycerol backbone. Next, magnesium-dependent phosphatidate phosphatase catalyzes the conversion of phosphatidic acid into diacylglycerol. Last, the enzyme diacylglycerol O-acyltransferase synthesizes triacylglycerol from diacylglycerol and a fatty acyl-CoA.

Proteins
Glycerol-3-phosphate acyltransferase 1, mitochondrial (GPAM, Q9HCL2); Glycerol-3-phosphate dehydrogenase [NAD(+)], cytoplasmic (GPD1, P21695); 1-acyl-sn-glycerol-3-phosphate acyltransferase alpha (AGPAT1, Q99943); Diacylglycerol O-acyltransferase 1 (DGAT1, O75907); Phosphatidate phosphatase LPIN1 (LPIN1, Q14693)

Metabolites
Arachidonyl-CoA; Coenzyme A; DG(20:4(5Z,8Z,11Z,14Z)/16:1(9Z)/0:0); Dihydroxyacetone phosphate; Docosadienoyl-CoA; Glycerol 3-phosphate; Hydrogen Ion; LPA(20:4(5Z,8Z,11Z,14Z)/0:0); NAD; NADH; PA(20:4(5Z,8Z,11Z,14Z)/16:1(9Z)); Palmitoleyl-CoA; Phosphate; TG(20:4(5Z,8Z,11Z,14Z)/16:1(9Z)/22:2(13Z,16Z)); Water

Reactions and transport
1. NADH + Dihydroxyacetone phosphate + Hydrogen Ion => NAD + Glycerol 3-phosphate; enzyme: Glycerol-3-phosphate dehydrogenase [NAD(+)], cytoplasmic (GPD1)
2. Arachidonyl-CoA + Glycerol 3-phosphate => Coenzyme A + LPA(20:4(5Z,8Z,11Z,14Z)/0:0); enzyme: Glycerol-3-phosphate acyltransferase 1, mitochondrial (GPAM)
3. LPA(20:4(5Z,8Z,11Z,14Z)/0:0) + Palmitoleyl-CoA => Coenzyme A + PA(20:4(5Z,8Z,11Z,14Z)/16:1(9Z)); enzyme: 1-acyl-sn-glycerol-3-phosphate acyltransferase alpha (AGPAT1)
4. Water + PA(20:4(5Z,8Z,11Z,14Z)/16:1(9Z)) => DG(20:4(5Z,8Z,11Z,14Z)/16:1(9Z)/0:0) + Phosphate; enzyme: Phosphatidate phosphatase LPIN1 (LPIN1)
5. Docosadienoyl-CoA + DG(20:4(5Z,8Z,11Z,14Z)/16:1(9Z)/0:0) => Coenzyme A + TG(20:4(5Z,8Z,11Z,14Z)/16:1(9Z)/22:2(13Z,16Z)); enzyme: Diacylglycerol O-acyltransferase 1 (DGAT1)

Linked pathways
Glycolysis via Dihydroxyacetone phosphate

References
PMID 18238778, PMID 21873652, PMID 16214399, PMID 8944226, PMID 24549054, PMID 7772607, PMID 14702039, PMID 17974005

Pathway: De Novo Triacylglycerol Biosynthesis TG(20:4(5Z,8Z,11Z,14Z)/16:1(9Z)/22:2(13Z,16Z)) (SMP0024798, PW025673)